Lactobacillus fermentum strain BFE 6620 (Tjmoutinho/Lactobacillus): Carbon fixation in photosynthetic organisms
Organism: Limosilactobacillus fermentum
3 reactions and 4 genes.
The model file names no subsystems; reactions are grouped by the subsystem or pathway that their identifiers have in BiGG, VMH, KEGG or MetaCyc, so a group may be only a fragment of its pathway.

1. Sedoheptulose 1,7-bisphosphate 1-phosphohydrolase (rxn01345_c), EC 3.1.3.11, 3.1.3.37
   H2O + Sedoheptulose 1,7-bisphosphate => Phosphate + Sedoheptulose7-phosphate  (cytosol)
   Genes: 1613_._137_._peg_._799

2. D-fructose-6-phosphate D-erythrose-4-phosphate-lyase (adding phosphate; acetyl-phosphate-forming) (rxn00548_c), EC 4.1.2.22
   Phosphate + D-fructose-6-phosphate => H2O + Acetylphosphate + D-Erythrose4-phosphate  (cytosol)
   Genes: 1613_._137_._peg_._1197

3. D-Fructose 6-phosphate:D-glyceraldehyde-3-phosphate glycolaldehyde transferase (rxn00785_c), EC 2.2.1.1
   D-fructose-6-phosphate + Glyceraldehyde3-phosphate <=> D-Xylulose5-phosphate + D-Erythrose4-phosphate  (cytosol)
   Genes: 1613_._137_._peg_._745 or 1613_._137_._peg_._748

Genes: 1613_._137_._peg_._799, 1613_._137_._peg_._1197, 1613_._137_._peg_._745, 1613_._137_._peg_._748